One subsystem of Planktothrix_agardhii_NIVA-CYA_34_net_KBase_model (jackmeersman/ComputationalBiologyResearch), a genome-scale metabolic model of Planktothrix agardhii: 6 reactions and 3 genes.
The model file names no subsystems; reactions are grouped by the subsystem or pathway that their identifiers have in BiGG, VMH, KEGG or MetaCyc, so a group may be only a fragment of its pathway.

- CO2 + 5-Hydroxykynurenamine ⇌ H+ + 5-Hydroxykynurenine in the cytosol_0. 5-Hydroxykynurenamine decarboxy-lyase (EC 4.1.1.28), encoded by kb|g.215695.CDS.995.
- O2 + L-Tryptophan → H2O + CO2 + Indole-3-acetamide in the cytosol_0. L-Tryptophan:oxygen 2-oxidoreductase(decarboxylating) (EC 1.13.12.3), encoded by kb|g.215695.CDS.4913.
- L-Tryptophan + H+ → CO2 + Tryptamine in the cytosol_0. L-Tryptophan decarboxy-lyase (EC 4.1.1.105, 4.1.1.28), encoded by kb|g.215695.CDS.995.
- H2O + NADP + 5-(2'-Formylethyl)-4,6-dihydroxypicolinate ⇌ NADPH + 2 H+ + 5-(2'-Carboxyethyl)-4,6-dihydroxypicolinate in the cytosol_0. rxn03366 (EC 1.2.1.-), encoded by kb|g.215695.CDS.4426.
- H2O + NAD + 5-(2'-Formylethyl)-4,6-dihydroxypicolinate ⇌ NADH + 2 H+ + 5-(2'-Carboxyethyl)-4,6-dihydroxypicolinate in the cytosol_0. rxn03365 (EC 1.2.1.-), encoded by kb|g.215695.CDS.4426.
- H+ + 5-Hydroxy-L-tryptophan ⇌ CO2 + Serotonin in the cytosol_0. 5-Hydroxy-L-tryptophan decarboxy-lyase (EC 4.1.1.28), encoded by kb|g.215695.CDS.995.

Genes: kb|g.215695.CDS.995, kb|g.215695.CDS.4913, kb|g.215695.CDS.4426

Subsystem: Tryptophan metabolism